Cardiolipin Biosynthesis CL(i-12:0/i-24:0/i-24:0/i-12:0) (SMP0054926, PW055834)

Organism: Homo sapiens
Category: Disease

Description
Cardiolipin (CL) is an important component of the inner mitochondrial membrane where it constitutes about 20% of the total lipid composition. It is essential for the optimal function of numerous enzymes that are involved in mitochondrial energy metabolism. (Wikipedia) Cardiolipin biosynthesis occurs mainly in the mitochondria, but there also exists an alternative synthesis route for CDP-diacylglycerol that takes place in the endoplasmic reticulum. This second route may supplement this pathway. All membrane-localized enzymes are coloured dark green in the image. First, dihydroxyacetone phosphate (or glycerone phosphate) from glycolysis is used by the cytosolic enzyme glycerol-3-phosphate dehydrogenase [NAD(+)] to synthesize sn-glycerol 3-phosphate. Second, the mitochondrial outer membrane enzyme glycerol-3-phosphate acyltransferase esterifies an acyl-group to the sn-1 position of sn-glycerol 3-phosphate to form 1-acyl-sn-glycerol 3-phosphate (lysophosphatidic acid or LPA). Third, the enzyme 1-acyl-sn-glycerol-3-phosphate acyltransferase converts LPA into phosphatidic acid (PA or 1,2-diacyl-sn-glycerol 3-phosphate) by esterifying an acyl-group to the sn-2 position of the glycerol backbone. PA is then transferred to the inner mitochondrial membrane to continue cardiolipin synthesis. Fourth, magnesium-dependent phosphatidate cytidylyltransferase catalyzes the conversion of PA into CDP-diacylglycerol. Fifth, CDP-diacylglycerol--glycerol-3-phosphate 3-phosphatidyltransferase synthesizes phosphatidylglycerophosphate (PGP). Sixth, phosphatidylglycerophosphatase and protein-tyrosine phosphatase dephosphorylates PGP to form phosphatidylglycerol (PG). Last, cardiolipin synthase catalyzes the synthesis of cardiolipin by transferring a phosphatidyl group from a second CDP-diacylglycerol to PG. It requires a divalent metal cation cofactor. Newly synthesized cardiolipins undergo remodeling, a process carried out by the enzyme tafazzin. A mutated tafazzin gene disrupts this post-synthetic remodeling and causes Barth syndrome (BTHS), an X-linked human disease (PMID: 16973164). BTHS patients seem to lack acyl specificity and consequently, many potential cardiolipin species can exist (PMID: 16226238).

Reactions
1. NADH + Dihydroxyacetone phosphate + Hydrogen Ion => NAD + Glycerol 3-phosphate; catalysed by Glycerol-3-phosphate dehydrogenase [NAD(+)], cytoplasmic (GPD1)
2. Isododecanoyl-CoA + Glycerol 3-phosphate => Coenzyme A + LPA(i-12:0/0:0); catalysed by Glycerol-3-phosphate acyltransferase 1, mitochondrial (GPAM)
3. LPA(i-12:0/0:0) + Isotetracosanoyl-CoA => Coenzyme A + PA(i-12:0/i-24:0); catalysed by 1-acyl-sn-glycerol-3-phosphate acyltransferase epsilon (AGPAT5)
4. PA(i-12:0/i-24:0) + Cytidine triphosphate => CDP-DG(i-12:0/i-24:0) + Pyrophosphate; catalysed by Phosphatidate cytidylyltransferase 2 (CDS2); EC 2.7.7.41
5. CDP-DG(i-12:0/i-24:0) + Glycerol 3-phosphate => Cytidine monophosphate + PGP(i-12:0/i-24:0); catalysed by CDP-diacylglycerol--glycerol-3-phosphate 3-phosphatidyltransferase, mitochondrial (PGS1); EC 2.7.8.5
6. Water + PGP(i-12:0/i-24:0) => PG(i-12:0/i-24:0) + Phosphate; catalysed by Phosphatidylglycerophosphatase and protein-tyrosine phosphatase 1 (PTPMT1)
7. PG(i-12:0/i-24:0) + CDP-DG(i-24:0/i-12:0) => Cytidine monophosphate + CL(i-12:0/i-24:0/i-24:0/i-12:0); catalysed by Cardiolipin synthase (CRLS1)

Linked pathways
Glycolysis via Dihydroxyacetone phosphate

Proteins
Phosphatidate cytidylyltransferase 2 (CDS2, O95674); Cardiolipin synthase (CRLS1, Q9UJA2); CDP-diacylglycerol--glycerol-3-phosphate 3-phosphatidyltransferase, mitochondrial (PGS1, Q32NB8); Glycerol-3-phosphate acyltransferase 1, mitochondrial (GPAM, Q9HCL2); Glycerol-3-phosphate dehydrogenase [NAD(+)], cytoplasmic (GPD1, P21695); Phosphatidylglycerophosphatase and protein-tyrosine phosphatase 1 (PTPMT1, Q8WUK0); 1-acyl-sn-glycerol-3-phosphate acyltransferase epsilon (AGPAT5, Q9NUQ2)

Metabolites
CDP-DG(i-12:0/i-24:0); CDP-DG(i-24:0/i-12:0); CL(i-12:0/i-24:0/i-24:0/i-12:0); Coenzyme A; Cytidine monophosphate; Cytidine triphosphate; Dihydroxyacetone phosphate; Glycerol 3-phosphate; Hydrogen Ion; Isododecanoyl-CoA; Isotetracosanoyl-CoA; LPA(i-12:0/0:0); NAD; NADH; PA(i-12:0/i-24:0); PG(i-12:0/i-24:0); PGP(i-12:0/i-24:0); Phosphate; Pyrophosphate; Water

References
PMID 16678169, PMID 21173190, PMID 22409430, PMID 18238778, PMID 16460752, PMID 24549054, PMID 7772607, PMID 14702039, PMID 17974005